PSTv5 (gregmedlock/psy_recon): Vitamin B6 metabolism
Organism: an organism or community that the file does not name
7 reactions and 4 genes.
The model file names no subsystems; reactions are grouped by the subsystem or pathway that their identifiers have in BiGG, VMH, KEGG or MetaCyc, so a group may be only a fragment of its pathway.

1. O-Phospho-4-hydroxy-L-threonine:2-oxoglutarate aminotransferase (rxn03445_c), EC 2.6.1.52
   4-(Phosphonooxy)-threonine + 2-Oxoglutarate <=> 2-Oxo-3-hydroxy-4-phosphobutanoate + L-Glutamate  (cytosol)
   Genes: PSPTO_1746

2. 4-phospho-D-erythronate:NAD+ 2-oxidoreductase (rxn02939_c), EC 1.1.1.290
   4-Phosphoerythronate + NAD <=> NADH + H+ + 2-Oxo-3-hydroxy-4-phosphobutanoate  (cytosol)
   Genes: PSPTO_2019

3. ATP:pyridoxal 5'-phosphotransferase (rxn00124_c), EC 2.7.1.35
   Pyridoxal + ATP <=> ADP + Pyridoxal phosphate + H+  (cytosol)
   Genes: PSPTO_5521

4. ATP:pyridoxine 5'-phosphotransferase (rxn01396_c), EC 2.7.1.-, 2.7.1.35
   Pyridoxol + ATP <=> Pyridoxine phosphate + ADP + H+  (cytosol)
   Genes: PSPTO_5521

5. Pyridoxine 5-phosphate:oxygen oxidoreductase (deaminating) (rxn00209_c), EC 1.4.3.5
   O2 + Pyridoxine phosphate => Pyridoxal phosphate + H2O2  (cytosol)
   Genes: PSPTO_4116

6. ATP:pyridoxal 5'-phosphotransferase (rxn01807_c), EC 2.7.1.35
   PM + ATP <=> ADP + H+ + Pyridoxamine phosphate  (cytosol)
   Genes: PSPTO_5521

7. Pyridoxamine-5'-phosphate:oxygen oxidoreductase (deaminating) (rxn00208_c), EC 1.4.3.5
   Pyridoxamine phosphate + H2O + O2 => Pyridoxal phosphate + NH3 + H2O2  (cytosol)
   Genes: PSPTO_4116